# Microbial metabolism in diverse environments - Fusobacterium hominis
KEGG pathway fho01120
Organism: Fusobacterium hominis (Prokaryotes > Bacteria > Fusobacteriota > Fusobacterium)
The steps and any description are KEGG's general ones. This genome's genes are matched to them by orthology.
Class: Pathway map

Phosphate acetyltransferase-acetate kinase pathway, acetyl-CoA => acetate (module M00579, complete in this genome)
(1) Acetyl-CoA <=> Acetyl phosphate. Acetyl-CoA + Orthophosphate <=> CoA + Acetyl phosphate (R00230, EC 2.3.1.8). Catalysed by phosphate acetyltransferase: pta (H9Q81_04010).
(2) Acetyl phosphate <=> Acetate. ATP + Acetate <=> ADP + Acetyl phosphate (R00315, EC 2.7.2.1). Catalysed by acetate kinase: H9Q81_04005.

Reductive pentose phosphate cycle (Calvin cycle) (module M00165, partly present)
(1) CO2 + D-Ribulose 1,5-bisphosphate <=> 3-Phospho-D-glycerate. Reaction R00024. No gene is listed for this step.
(2) 3-Phospho-D-glycerate <=> 3-Phospho-D-glyceroyl phosphate. ATP + 3-Phospho-D-glycerate <=> ADP + 3-Phospho-D-glyceroyl phosphate (R01512, EC 2.7.2.3). Catalysed by phosphoglycerate kinase: H9Q81_07970.
(3) 3-Phospho-D-glyceroyl phosphate <=> D-Glyceraldehyde 3-phosphate. D-Glyceraldehyde 3-phosphate + Orthophosphate + NAD+ <=> 3-Phospho-D-glyceroyl phosphate + NADH + H+ (R01061, EC 1.2.1.12). Catalysed by glyceraldehyde 3-phosphate dehydrogenase (phosphorylating): gap (H9Q81_07965).
(4) D-Glyceraldehyde 3-phosphate <=> Glycerone phosphate (R01015, EC 5.3.1.1). Catalysed by triosephosphate isomerase (TIM): H9Q81_09915.
(5) D-Glyceraldehyde 3-phosphate + Glycerone phosphate <=> D-Fructose 1,6-bisphosphate. D-Fructose 1,6-bisphosphate <=> Glycerone phosphate + D-Glyceraldehyde 3-phosphate (R01068, EC 4.1.2.13). Catalysed by fructose-bisphosphate aldolase, class II: H9Q81_02115.
(6) D-Fructose 1,6-bisphosphate <=> D-Fructose 6-phosphate. D-Fructose 1,6-bisphosphate + H2O <=> D-Fructose 6-phosphate + Orthophosphate (R00762, EC 3.1.3.11). Catalysed by fructose-1,6-bisphosphatase II: glpX (H9Q81_04660); fructose-1,6-bisphosphatase III: H9Q81_01950.
(7) D-Fructose 6-phosphate + D-Glyceraldehyde 3-phosphate <=> D-Erythrose 4-phosphate + D-Xylulose 5-phosphate (R01067, EC 2.2.1.1). Catalysed by transketolase: H9Q81_09080, H9Q81_09085.
(8) D-Erythrose 4-phosphate + Glycerone phosphate <=> Sedoheptulose 1,7-bisphosphate. Sedoheptulose 1,7-bisphosphate <=> Glycerone phosphate + D-Erythrose 4-phosphate (R01829, EC 4.1.2.13). Catalysed by fructose-bisphosphate aldolase, class II: H9Q81_02115.
(9) From the product of step 7: D-Erythrose 4-phosphate + D-Fructose 6-phosphate <=> Sedoheptulose 7-phosphate + D-Glyceraldehyde 3-phosphate. Reaction R08575. No gene is listed for this step.
(10) From the product of step 8: Sedoheptulose 1,7-bisphosphate <=> Sedoheptulose 7-phosphate. Reaction R01845. No gene is listed for this step.
(11) Sedoheptulose 7-phosphate + D-Glyceraldehyde 3-phosphate <=> D-Ribose 5-phosphate + D-Xylulose 5-phosphate (R01641, EC 2.2.1.1). Catalysed by transketolase: H9Q81_09080, H9Q81_09085.
(12) D-Ribose 5-phosphate <=> D-Ribulose 5-phosphate (R01056, EC 5.3.1.6). Catalysed by ribose 5-phosphate isomerase B: rpiB (H9Q81_02150).
(13) From the product of step 11: D-Xylulose 5-phosphate <=> D-Ribulose 5-phosphate. D-Ribulose 5-phosphate <=> D-Xylulose 5-phosphate (R01529, EC 5.1.3.1). Catalysed by ribulose-phosphate 3-epimerase: H9Q81_03860.
(14) D-Ribulose 5-phosphate <=> D-Ribulose 1,5-bisphosphate. Reaction R01523. No gene is listed for this step.

Pentose phosphate pathway (Pentose phosphate cycle) (module M00004, partly present)
(1) beta-D-Glucose 6-phosphate <=> D-Glucono-1,5-lactone 6-phosphate. Reaction R02736 or R10907. No gene is listed for this step.
(2) D-Glucono-1,5-lactone 6-phosphate <=> 6-Phospho-D-gluconate. Reaction R02035. No gene is listed for this step.
(3) 6-Phospho-D-gluconate <=> D-Ribulose 5-phosphate. Reaction R01528 or R10221. No gene is listed for this step.
(4) D-Ribulose 5-phosphate <=> D-Xylulose 5-phosphate. Reaction R01529 (H9Q81_03860), as in step 13 of module M00165.
(5) From the product of step 3: D-Ribulose 5-phosphate <=> D-Ribose 5-phosphate. Reaction R01056 (rpiB), as in step 12 of module M00165.
(6) D-Ribose 5-phosphate + D-Xylulose 5-phosphate <=> Sedoheptulose 7-phosphate + D-Glyceraldehyde 3-phosphate. Reaction R01641 (H9Q81_09080, H9Q81_09085), as in step 11 of module M00165.
(7) Sedoheptulose 7-phosphate + D-Glyceraldehyde 3-phosphate <=> D-Erythrose 4-phosphate + D-Fructose 6-phosphate. Reaction R08575. No gene is listed for this step.
(8) D-Erythrose 4-phosphate + D-Xylulose 5-phosphate <=> D-Fructose 6-phosphate + D-Glyceraldehyde 3-phosphate. Reaction R01067 (H9Q81_09080, H9Q81_09085), as in step 7 of module M00165.
(9) D-Fructose 6-phosphate <=> alpha-D-Glucose 6-phosphate. alpha-D-Glucose 6-phosphate <=> D-Fructose 6-phosphate (R13199, EC 5.3.1.9). Catalysed by glucose-6-phosphate isomerase: H9Q81_07595.
(10) alpha-D-Glucose 6-phosphate <=> beta-D-Glucose 6-phosphate (R02739, EC 5.3.1.9). Catalysed by glucose-6-phosphate isomerase: H9Q81_07595.

Further reactions
  Acetyl-CoA <=> Malonyl-CoA. ATP + Acetyl-CoA + HCO3- <=> ADP + Orthophosphate + Malonyl-CoA (R00742, EC 6.4.1.2). Catalysed by acetyl-CoA carboxylase, biotin carboxylase subunit: accC (H9Q81_06085); acetyl-CoA carboxylase carboxyl transferase subunit alpha: H9Q81_00665; acetyl-CoA carboxylase carboxyl transferase subunit beta: H9Q81_00660; acetyl-CoA carboxylase biotin carboxyl carrier protein: accB (H9Q81_04565).
  Fumarate <=> (S)-Malate. (S)-Malate <=> Fumarate + H2O (R01082, EC 4.2.1.2). Catalysed by fumarate hydratase subunit alpha: H9Q81_02485; fumarate hydratase subunit beta: H9Q81_02490.
  Acetoacetyl-CoA <=> Acetyl-CoA. 2 Acetyl-CoA <=> CoA + Acetoacetyl-CoA (R00238, EC 2.3.1.9). Catalysed by acetyl-CoA C-acetyltransferase: H9Q81_01060.
  Acetyl-CoA <=> Pyruvate. 2 Reduced ferredoxin + Acetyl-CoA + CO2 + 2 H+ <=> 2 Oxidized ferredoxin + Pyruvate + CoA (R01196, EC 1.2.7.1). Catalysed by pyruvate-ferredoxin/flavodoxin oxidoreductase: nifJ (H9Q81_02700), nifJ (H9Q81_04000).
  Acetyl-CoA <=> Pyruvate. Pyruvate + CoA + Oxidized flavodoxin <=> Acetyl-CoA + CO2 + Reduced flavodoxin (R10866, EC 1.2.8.1). Catalysed by pyruvate-ferredoxin/flavodoxin oxidoreductase: nifJ.
  Pyruvate <=> Phosphoenolpyruvate. ATP + Pyruvate + Orthophosphate <=> AMP + Phosphoenolpyruvate + Diphosphate (R00206, EC 2.7.9.1). Catalysed by pyruvate, orthophosphate dikinase: H9Q81_01945.
  (R)-3-Hydroxybutanoyl-CoA <=> Crotonoyl-CoA. (R)-3-Hydroxybutanoyl-CoA <=> Crotonoyl-CoA + H2O (R03027, EC 4.2.1.55). Catalysed by 3-hydroxybutyryl-CoA dehydratase: H9Q81_01595.
  2-Oxoglutarate <=> L-Glutamate. L-Glutamate + NADP+ + H2O <=> 2-Oxoglutarate + Ammonia + NADPH + H+ (R00248, EC 1.4.1.13). Catalysed by glutamate synthase (NADPH) small chain: gltA (H9Q81_03420).
  L-Glutamate <=> L-threo-3-Methylaspartate. L-threo-3-Methylaspartate <=> L-Glutamate (R00262, EC 5.4.99.1). Catalysed by methylaspartate mutase sigma subunit: H9Q81_10140; methylaspartate mutase epsilon subunit: H9Q81_10150.
  L-threo-3-Methylaspartate <=> Mesaconate. L-threo-3-Methylaspartate <=> Mesaconate + Ammonia (R03696, EC 4.3.1.2). Catalysed by methylaspartate ammonia-lyase: H9Q81_10155.
  Glycine <=> L-Serine. 5,10-Methylenetetrahydrofolate + Glycine + H2O <=> Tetrahydrofolate + L-Serine (R00945, EC 2.1.2.1). Catalysed by glycine hydroxymethyltransferase: H9Q81_09680.
  2-Phospho-D-glycerate <=> Phosphoenolpyruvate. 2-Phospho-D-glycerate <=> Phosphoenolpyruvate + H2O (R00658, EC 4.2.1.11). Catalysed by enolase 1/2/3: eno (H9Q81_06950).
  (3S)-3-Hydroxyadipyl-CoA <=> 3-Oxoadipyl-CoA. (3S)-3-Hydroxyadipyl-CoA + NAD+ <=> 3-Oxoadipyl-CoA + NADH + H+ (R06941, EC 1.1.1.157). Catalysed by 3-hydroxybutyryl-CoA dehydrogenase: H9Q81_01070.
  Formate + Tetrahydrofolate <=> 10-Formyltetrahydrofolate. Tetrahydrofolate + Formate + ATP <=> ADP + Orthophosphate + 10-Formyltetrahydrofolate (R00943, EC 6.3.4.3). Catalysed by formate--tetrahydrofolate ligase: H9Q81_03755.
  10-Formyltetrahydrofolate <=> 5,10-Methenyltetrahydrofolate. 5,10-Methenyltetrahydrofolate + H2O <=> 10-Formyltetrahydrofolate + H+ (R01655, EC 3.5.4.9). Catalysed by methylenetetrahydrofolate dehydrogenase (NADP+) / methenyltetrahydrofolate cyclohydrolase: folD (H9Q81_04575).
  5,10-Methenyltetrahydrofolate <=> 5,10-Methylenetetrahydrofolate. 5,10-Methylenetetrahydrofolate + NADP+ <=> 5,10-Methenyltetrahydrofolate + NADPH (R01220, EC 1.5.1.5). Catalysed by methylenetetrahydrofolate dehydrogenase (NADP+) / methenyltetrahydrofolate cyclohydrolase: folD.
  (2R)-O-Phospho-3-sulfolactate <=> (2R)-3-Sulfolactate. (2R)-O-Phospho-3-sulfolactate + H2O <=> (2R)-3-Sulfolactate + Orthophosphate (R05789, EC 3.1.3.71). Catalysed by 2-phosphosulfolactate phosphatase: H9Q81_03290.
  D-Galacturonate <=> D-Tagaturonate (R01983, EC 5.3.1.12). Catalysed by glucuronate isomerase: uxaC (H9Q81_06615).
  2-Dehydro-3-deoxy-6-phospho-D-gluconate <=> Pyruvate + D-Glyceraldehyde 3-phosphate. 2-Dehydro-3-deoxy-6-phospho-D-gluconate <=> D-Glyceraldehyde 3-phosphate + Pyruvate (R05605, EC 4.1.2.14). Catalysed by 2-dehydro-3-deoxyphosphogluconate aldolase / (4S)-4-hydroxy-2-oxoglutarate aldolase: H9Q81_07695.
  D-Fructose 6-phosphate <=> D-Fructose 1,6-bisphosphate. ATP + D-Fructose 6-phosphate <=> ADP + D-Fructose 1,6-bisphosphate (R00756, EC 2.7.1.11). Catalysed by 6-phosphofructokinase 1: pfkA (H9Q81_00670).
  Sulfite <=> Hydrogen sulfide. Hydrogen sulfide + 3 NADP+ + 3 H2O <=> Sulfite + 3 NADPH + 3 H+ (R00858, EC 1.8.1.2). Catalysed by anaerobic sulfite reductase subunit C: asrC (H9Q81_05070), asrC (H9Q81_07570); anaerobic sulfite reductase subunit A: asrA (H9Q81_05080), asrA (H9Q81_07580); anaerobic sulfite reductase subunit B: asrB (H9Q81_05075), asrB (H9Q81_07575).
  Nitrite <=> Ammonia. Ammonia + 2 H2O + 6 Oxidized ferredoxin <=> Nitrite + 6 Reduced ferredoxin + 6 H+ (R00790, EC 1.7.7.1). Catalysed by ferredoxin-nitrite reductase: H9Q81_02520.
  Pyruvate <=> Phosphoenolpyruvate. ATP + Pyruvate <=> ADP + Phosphoenolpyruvate (R00200, EC 2.7.1.40). Catalysed by pyruvate kinase: pykF (H9Q81_06955).
  Pyruvate <=> Acetyl-CoA. Acetyl-CoA + Formate <=> CoA + Pyruvate (R00212, EC 2.3.1.54). Catalysed by formate C-acetyltransferase: pflB (H9Q81_00440).
  (S)-3-Hydroxybutanoyl-CoA <=> Acetoacetyl-CoA. (S)-3-Hydroxybutanoyl-CoA + NADP+ <=> Acetoacetyl-CoA + NADPH + H+ (R01976, EC 1.1.1.157). Catalysed by 3-hydroxybutyryl-CoA dehydrogenase: H9Q81_01070.
  L-Glutamate <=> L-Glutamine. 2 L-Glutamate + NADP+ <=> L-Glutamine + 2-Oxoglutarate + NADPH + H+ (R00114, EC 1.4.1.13). Catalysed by glutamate synthase (NADPH) small chain: gltA.
  L-Glutamate <=> 4-Aminobutanoate. L-Glutamate <=> 4-Aminobutanoate + CO2 (R00261, EC 4.1.1.15). Catalysed by glutamate decarboxylase: H9Q81_04215.
  L-Glutamate <=> L-Glutamyl-tRNA(Glu). tRNA(Glu) + L-Glutamate + ATP <=> L-Glutamyl-tRNA(Glu) + Diphosphate + AMP (R05578, EC 6.1.1.17). Catalysed by glutamyl-tRNA synthetase: H9Q81_00745.
  L-Glutamyl-tRNA(Glu) <=> (S)-4-Amino-5-oxopentanoate. L-Glutamyl-tRNA(Glu) + NADPH + H+ <=> (S)-4-Amino-5-oxopentanoate + tRNA(Glu) + NADP+ (R04109, EC 1.2.1.70). Catalysed by glutamyl-tRNA reductase: hemA (H9Q81_07955).
  (S)-4-Amino-5-oxopentanoate <=> 5-Aminolevulinate. 5-Aminolevulinate <=> (S)-4-Amino-5-oxopentanoate (R02272, EC 5.4.3.8). Catalysed by glutamate-1-semialdehyde 2,1-aminomutase: hemL (H9Q81_07925).
  5-Aminolevulinate <=> Porphobilinogen. 2 5-Aminolevulinate <=> Porphobilinogen + 2 H2O (R00036, EC 4.2.1.24). Catalysed by porphobilinogen synthase: hemB (H9Q81_07930).
  Porphobilinogen <=> Hydroxymethylbilane. 4 Porphobilinogen + H2O <=> Hydroxymethylbilane + 4 Ammonia (R00084, EC 2.5.1.61). Catalysed by hydroxymethylbilane synthase: hemC (H9Q81_07950).
  Hydroxymethylbilane <=> Uroporphyrinogen III. Hydroxymethylbilane <=> Uroporphyrinogen III + H2O (R03165, EC 4.2.1.75). Catalysed by uroporphyrinogen III methyltransferase / synthase: cobA (H9Q81_07945).
  Uroporphyrinogen III <=> Precorrin 2. 2 S-Adenosyl-L-methionine + Uroporphyrinogen III <=> 2 S-Adenosyl-L-homocysteine + Precorrin 2 (R03194, EC 2.1.1.107). Catalysed by uroporphyrinogen III methyltransferase / synthase: cobA.
  Glycerone phosphate <=> Methylglyoxal. Glycerone phosphate <=> Methylglyoxal + Orthophosphate (R01016, EC 4.2.3.3). Catalysed by methylglyoxal synthase: mgsA (H9Q81_04815).
  D-Ribose 5-phosphate <=> 5-Phospho-alpha-D-ribose 1-diphosphate. ATP + D-Ribose 5-phosphate <=> AMP + 5-Phospho-alpha-D-ribose 1-diphosphate (R01049, EC 2.7.6.1). Catalysed by ribose-phosphate pyrophosphokinase: H9Q81_00060.
  Glutaconyl-1-CoA <=> Crotonoyl-CoA. Glutaconyl-1-CoA <=> Crotonoyl-CoA + CO2 (R03028, EC 1.3.8.6, 7.2.4.5). Catalysed by carboxybiotin decarboxylase: H9Q81_03655.
  L-Serine <=> 5,10-Methylenetetrahydromethanopterin. L-Serine + 5,6,7,8-Tetrahydromethanopterin <=> 5,10-Methylenetetrahydromethanopterin + Glycine + H2O (R09099, EC 2.1.2.1). Catalysed by glycine hydroxymethyltransferase: H9Q81_09680.
  2-Phospho-D-glycerate <=> 3-Phospho-D-glycerate (R01518, EC 5.4.2.12). Catalysed by 2,3-bisphosphoglycerate-independent phosphoglycerate mutase: H9Q81_09920.
  alpha-D-Glucose 6-phosphate <=> beta-D-Fructose 6-phosphate (R02740, EC 5.3.1.9). Catalysed by glucose-6-phosphate isomerase: H9Q81_07595.
  2-Dehydro-3-deoxy-D-gluconate <=> (4S)-4,6-Dihydroxy-2,5-dioxohexanoate. 2-Dehydro-3-deoxy-D-gluconate + NAD+ <=> (4S)-4,6-Dihydroxy-2,5-dioxohexanoate + NADH + H+ (R01542, EC 1.1.1.127). Catalysed by 2-dehydro-3-deoxy-D-gluconate 5-dehydrogenase: kduD (H9Q81_09470).
  Ammonia <=> L-Glutamine. ATP + L-Glutamate + Ammonia <=> ADP + Orthophosphate + L-Glutamine (R00253, EC 6.3.1.2). Catalysed by glutamine synthetase: H9Q81_06025.
  3'-Phosphoadenylyl sulfate <=> Adenylyl sulfate. 3'-Phosphoadenylyl sulfate + H2O <=> Adenylyl sulfate + Orthophosphate (R00508, EC 3.1.3.7). Catalysed by bifunctional oligoribonuclease and PAP phosphatase NrnA: H9Q81_01715.
  Hydrogen sulfide <=> Sulfite. Sulfite + 3 NADH + 3 H+ <=> Hydrogen sulfide + 3 NAD+ + 3 H2O (R10146). Catalysed by anaerobic sulfite reductase subunit C: asrC; anaerobic sulfite reductase subunit A: asrA; anaerobic sulfite reductase subunit B: asrB.
  Hydrogen sulfide <=> Sulfur. Hydrogen sulfide + NAD+ <=> Sulfur + NADH + H+ (R10419, EC 1.8.1.18). Catalysed by CoA-dependent NAD(P)H sulfur oxidoreductase: H9Q81_04340, H9Q81_07665.
  Hydrogen sulfide <=> Sulfur. Hydrogen sulfide + NADP+ <=> Sulfur + NADPH + H+ (R10438, EC 1.8.1.18). Catalysed by CoA-dependent NAD(P)H sulfur oxidoreductase: H9Q81_04340, H9Q81_07665.
  D-Glucose 1-phosphate <=> UDP-glucose. UTP + D-Glucose 1-phosphate <=> Diphosphate + UDP-glucose (R00289, EC 2.7.7.9). Catalysed by UTP--glucose-1-phosphate uridylyltransferase: galU (H9Q81_05385).
  UDP-glucose <=> UDP-glucuronate. UDP-glucose + H2O + 2 NAD+ <=> UDP-glucuronate + 2 NADH + 2 H+ (R00286, EC 1.1.1.22). Catalysed by UDPglucose 6-dehydrogenase: H9Q81_06710.
  (R)-Lactate <=> Pyruvate. (R)-Lactate + NAD+ <=> Pyruvate + NADH + H+ (R00704, EC 1.1.1.28). Catalysed by D-lactate dehydrogenase: H9Q81_06995.
  D-Fructose 1-phosphate <=> Glycerone phosphate. D-Fructose 1-phosphate <=> Glycerone phosphate + D-Glyceraldehyde (R02568, EC 4.1.2.13). Catalysed by fructose-bisphosphate aldolase, class II: H9Q81_02115.
  alpha-D-Glucose <=> beta-D-Glucose (R01602, EC 5.1.3.3). Catalysed by aldose 1-epimerase: H9Q81_00500.
  beta-D-Glucose <=> beta-D-Glucose 6-phosphate. ATP + beta-D-Glucose <=> ADP + beta-D-Glucose 6-phosphate (R01600, EC 2.7.1.2). Catalysed by glucokinase: H9Q81_00040, H9Q81_09435.
  alpha-D-Glucose <=> alpha-D-Glucose 6-phosphate. ATP + alpha-D-Glucose <=> ADP + alpha-D-Glucose 6-phosphate (R01786, EC 2.7.1.2). Catalysed by glucokinase: H9Q81_00040, H9Q81_09435.
  D-Glucose 1-phosphate <=> alpha-D-Glucose 6-phosphate (R00959, EC 5.4.2.2). Catalysed by phosphoglucomutase: H9Q81_01990.
  Butanoyl-CoA <=> Crotonoyl-CoA. Butanoyl-CoA + FAD <=> FADH2 + Crotonoyl-CoA (R01175, EC 1.3.8.1). Catalysed by butyryl-CoA dehydrogenase: H9Q81_00370, H9Q81_01600, H9Q81_06040, H9Q81_06070.
  D-Glucuronate <=> D-Fructuronate (R01482, EC 5.3.1.12). Catalysed by glucuronate isomerase: uxaC.
  L-Homoserine <=> O-Phospho-L-homoserine. ATP + L-Homoserine <=> ADP + O-Phospho-L-homoserine (R01771, EC 2.7.1.39). Catalysed by homoserine kinase type II: H9Q81_03125.
  L-Threonine <=> Glycine. L-Threonine <=> Glycine + Acetaldehyde (R00751, EC 4.1.2.48). Catalysed by threonine aldolase: H9Q81_09860.
  D-Mannonate <=> D-Fructuronate. D-Mannonate + NAD+ <=> D-Fructuronate + NADH + H+ (R02454, EC 1.1.1.57). Catalysed by fructuronate reductase: H9Q81_06605.
  N-Succinyl-LL-2,6-diaminoheptanedioate <=> LL-2,6-Diaminoheptanedioate. N-Succinyl-LL-2,6-diaminoheptanedioate + H2O <=> Succinate + LL-2,6-Diaminoheptanedioate (R02734, EC 3.5.1.18). Catalysed by succinyl-diaminopimelate desuccinylase: pepV (H9Q81_03940), pepV (H9Q81_06500).
  LL-2,6-Diaminoheptanedioate <=> meso-2,6-Diaminoheptanedioate (R02735, EC 5.1.1.7). Catalysed by diaminopimelate epimerase: H9Q81_03505.
  meso-2,6-Diaminoheptanedioate <=> L-Lysine. meso-2,6-Diaminoheptanedioate <=> L-Lysine + CO2 (R00451, EC 4.1.1.20). Catalysed by diaminopimelate decarboxylase: lysA (H9Q81_03510).
  D-Fructose <=> D-Fructose 1-phosphate. Protein N(pi)-phospho-L-histidine + D-Fructose <=> Protein histidine + D-Fructose 1-phosphate (R03232, EC 2.7.1.202). Catalysed by fructose PTS system EIIBC or EIIC component: H9Q81_09800.
  D-Allose 6-phosphate <=> D-Allulose 6-phosphate (R09030, EC 5.3.1.6). Catalysed by ribose 5-phosphate isomerase B: rpiB.
  Lactoyl-CoA <=> (S)-Lactate. Lactoyl-CoA + Acetate <=> (S)-Lactate + Acetyl-CoA (R05508, EC 2.8.3.1). Catalysed by propionate CoA-transferase: H9Q81_01590.
  D-Mannonate <=> 2-Dehydro-3-deoxy-D-gluconate. D-Mannonate <=> 2-Dehydro-3-deoxy-D-gluconate + H2O (R05606, EC 4.2.1.8). Catalysed by mannonate dehydratase: uxuA (H9Q81_06610).
  3-Hydroxy-5-oxohexanoate <=> 3-Hydroxy-5-oxohexanoyl-CoA. 3-Hydroxy-5-oxohexanoate + Acetyl-CoA <=> 3-Hydroxy-5-oxohexanoyl-CoA + Acetate (R07832, EC 2.8.3.8). Catalysed by acetate CoA/acetoacetate CoA-transferase alpha subunit: H9Q81_05590; acetate CoA/acetoacetate CoA-transferase beta subunit: H9Q81_05585.

Other genes on the map
  kduI (H9Q81_09475): 5-dehydro-4-deoxy-D-glucuronate isomerase [K01815; EC 5.3.1.17]

Modules complete in this genome
  Phosphate acetyltransferase-acetate kinase pathway, acetyl-CoA => acetate (M00579)
  Sulfur reduction, sulfur => sulfide (M00986)

Related pathways
  Glycolysis / Gluconeogenesis; Citrate cycle (TCA cycle); Pentose phosphate pathway; Fructose and mannose metabolism; Ascorbate and aldarate metabolism; Purine metabolism; Glycine, serine and threonine metabolism; Lysine biosynthesis; Lysine degradation; Phenylalanine metabolism; Benzoate degradation; Pyruvate metabolism; Glyoxylate and dicarboxylate metabolism; Methane metabolism; Carbon fixation by Calvin cycle; Other carbon fixation pathways; Vitamin B6 metabolism; Nicotinate and nicotinamide metabolism; Nitrogen metabolism; Sulfur metabolism
